Xylan Metabolism in an organism or community that the file does not name
Subsystem of SRR9274798.asm1 (Gibbons-Lab/2021_microbiome_course_data), a genome-scale metabolic model of an organism or community that the file does not name. It holds 4 reactions and 2 genes.
The model file names no subsystems; reactions are grouped by the subsystem or pathway that their identifiers have in BiGG, VMH, KEGG or MetaCyc, so a group may be only a fragment of its pathway.

- H2O + Xylan (4 backbone units, 1 glcur side chain) <-> D-Glucuronate + Xylotetraose in the cytosol. Alpha-glucuronidase, de-branching xylan, no gene assigned.
- 3 H2O + Xylotetraose <-> 4 D-Xylose in the cytosol. Exo-xylosidase, encoded by k141_21_134 or k141_32_90.
- 2 H2O + Xylotriose <-> 3 D-Xylose in the cytosol. Exo-xylosidase, encoded by k141_21_134 or k141_32_90.
- H2O + Xylobiose <-> 2 D-Xylose in the cytosol. Exo-xylosidase, encoded by k141_21_134 or k141_32_90.